Phosphatidylcholine Biosynthesis PC(18:1(11Z)/22:1(13Z)) (SMP0070156, PW071172)

Organism: Mus musculus
Category: Metabolite Pathway / Metabolic

Description:
Phosphatidylcholines (PC) are a class of phospholipids that incorporate a phosphocholine headgroup into a diacylglycerol backbone. They are the most abundant phospholipid in eukaryotic cell membranes and has both structural and signalling roles. In eukaryotes, there exist two phosphatidylcholine biosynthesis pathways: the Kennedy pathway and the methylation pathway. The Kennedy pathway begins with the direct phosphorylation of free choline into phosphocholine followed by conversion into CDP-choline and subsequently phosphatidylcholine. It is the major synthesis route in animals. The methylation pathway involves the 3 successive methylations of phosphatidylethanolamine to form phosphatidylcholine. The first reaction of the Kennedy pathway involves the cytosol-localized enzyme choline/ethanolamine kinase catalyzing the conversion of choline into phosphocholine. Second, choline-phosphate cytidylyltransferase, localized to the endoplasmic reticulum membrane, catalyzes the conversion of phosphocholine to CDP-choline. Last, choline/ethanolaminephosphotransferase catalyzes phosphatidylcholine biosynthesis from CDP-choline. It requires either magnesium or manganese ions as cofactors. A parallel Kennedy pathway forms phosphatidylethanolamine from ethanolamine - the only difference being a different enzyme, ethanolamine-phosphate cytidylyltransferase, catalyzing the second step. Phosphatidylethanolamine is also synthesized from phosphatidylserine in the mitochondrial membrane by phosphatidylserine decarboxylase. Phosphatidylethanolamine funnels into the methylation pathway in which phosphatidylethanolamine N-methyltransferase (PEMT) then catalyzes three sequential N-methylation steps to convert phosphatidylethanolamine to phosphatidylcholine. PEMT uses S-adenosyl-L-methionine as a methyl donor.

Reactions and transport:
1. PS(18:1(11Z)/22:1(13Z)) => PE(18:1(11Z)/22:1(13Z)) + Carbon dioxide; enzyme: Phosphatidylserine decarboxylase proenzyme, mitochondrial (Pisd)
2. Transport: PE(18:1(11Z)/22:1(13Z)) [Mitochondrial Inner Membrane] => PE(18:1(11Z)/22:1(13Z)) [Mitochondrial membrane]
3. Transport: PE(18:1(11Z)/22:1(13Z)) [Endoplasmic Reticulum Membrane] => PE(18:1(11Z)/22:1(13Z)) [Mitochondrial membrane]
4. PE(18:1(11Z)/22:1(13Z)) + S-Adenosylmethionine => S-Adenosylhomocysteine + PE-NMe(18:1(11Z)/22:1(13Z)); enzyme: Phosphatidylethanolamine N-methyltransferase (Pemt)
5. PE-NMe(18:1(11Z)/22:1(13Z)) + S-Adenosylmethionine => S-Adenosylhomocysteine + PE-NMe2(18:1(11Z)/22:1(13Z)); enzyme: Phosphatidylethanolamine N-methyltransferase (Pemt); EC 2.1.1.71
6. PE-NMe2(18:1(11Z)/22:1(13Z)) + S-Adenosylmethionine => S-Adenosylhomocysteine + PC(18:1(11Z)/22:1(13Z)); enzyme: Phosphatidylethanolamine N-methyltransferase (Pemt); EC 2.1.1.71
7. Transport: PC(18:1(11Z)/22:1(13Z)) [Endoplasmic Reticulum Membrane] => PC(18:1(11Z)/22:1(13Z)) [Mitochondrial membrane]
8. Ethanolamine + Adenosine triphosphate => Adenosine diphosphate + Hydrogen Ion + O-Phosphoethanolamine; enzyme: Choline kinase alpha (Chka); EC 2.7.1.82
9. Cytidine triphosphate + O-Phosphoethanolamine => CDP-Ethanolamine + Pyrophosphate; enzyme: Ethanolamine-phosphate cytidylyltransferase (Pcyt2); EC 2.7.7.14
10. CDP-Ethanolamine + DG(18:1(11Z)/22:1(13Z)/0:0) => Cytidine monophosphate + PE(18:1(11Z)/22:1(13Z)); enzyme: Choline/ethanolaminephosphotransferase 1 (Cept1)
11. Choline + Adenosine triphosphate => Adenosine diphosphate + Phosphorylcholine; enzyme: Choline kinase alpha (Chka)
12. Cytidine triphosphate + Phosphorylcholine => CDP-Choline + Pyrophosphate; enzyme: Choline-phosphate cytidylyltransferase A (Pcyt1a); EC 2.7.7.15
13. DG(18:1(11Z)/22:1(13Z)/0:0) + CDP-Choline => Cytidine monophosphate + Hydrogen Ion + PC(18:1(11Z)/22:1(13Z)); enzyme: Choline/ethanolaminephosphotransferase 1 (Cept1)

Proteins:
Choline-phosphate cytidylyltransferase A (Pcyt1a, P49586); Ethanolamine-phosphate cytidylyltransferase (Pcyt2, Q922E4); Choline kinase alpha (Chka, O54804); Choline/ethanolaminephosphotransferase 1 (Cept1, Q8BGS7); Phosphatidylethanolamine N-methyltransferase (Pemt, Q61907); Phosphatidylserine decarboxylase proenzyme, mitochondrial (Pisd, Q8BSF4)

Metabolites:
Adenosine diphosphate; Adenosine triphosphate; CDP-Choline; CDP-Ethanolamine; Carbon dioxide; Choline; Cytidine monophosphate; Cytidine triphosphate; DG(18:1(11Z)/22:1(13Z)/0:0); Ethanolamine; Hydrogen Ion; O-Phosphoethanolamine; PC(18:1(11Z)/22:1(13Z)); PE(18:1(11Z)/22:1(13Z)); PE-NMe(18:1(11Z)/22:1(13Z)); PE-NMe2(18:1(11Z)/22:1(13Z)); PS(18:1(11Z)/22:1(13Z)); Phosphorylcholine; Pyrophosphate; S-Adenosylhomocysteine; S-Adenosylmethionine

References:
PMID 15489334, PMID 21183079, PMID 19468303, PMID 15161093, PMID 12693553